One subsystem of SRR9275185.asm1 (Gibbons-Lab/2021_microbiome_course_data), a genome-scale metabolic model of an organism or community that the file does not name: 3 reactions and 4 genes.
The model file names no subsystems; reactions are grouped by the subsystem or pathway that their identifiers have in BiGG, VMH, KEGG or MetaCyc, so a group may be only a fragment of its pathway.

- ATP + Glycine + 5-Phospho-beta-D-ribosylamine <=> ADP + N1-(5-Phospho-D-ribosyl)glycinamide + H+ + Phosphate in the cytosol. Phosphoribosylamine---glycine ligase (EC 6.3.4.13), encoded by k141_39_167.
- ATP + 2-(Formamido)-N1-(5-phospho-D-ribosyl)acetamidine => ADP + 5-amino-1-(5-phospho-D-ribosyl)imidazole + Phosphate + H+ in the cytosol. Phosphoribosylformylglycinamidine cyclo-ligase (EC 6.3.3.1), encoded by k141_39_166.
- 5-amino-1-(5-phospho-D-ribosyl)imidazole + ATP + CO2 + H2O => 5-amino-1-(5-phospho-D-ribosyl)imidazole-4-carboxylate + ADP + 2 H+ + Phosphate in the cytosol. Phosphoribosylaminoimidazole carboxylase  ATP dependent, encoded by k141_39_173 and k141_39_174.

Genes: k141_39_173, k141_39_174, k141_39_167, k141_39_166

Subsystem: Purine metabolism (De novo)